Model Exported from COBRA Toolbox (hongzhonglu/yeast_GEM_multi_omics_analysis): Pentose phosphate pathway
Organism: Saccharomyces cerevisiae S288C
13 reactions and 19 genes.

1. phosphoglucomutase
   D-glucose 6-phosphate <=> D-glucose 1-phosphate  (cytoplasm)
   Genes: PGM2 [YMR105C] or PGM1 [YKL127W]

2. phosphopentomutase
   alpha-D-ribose 1-phosphate(2-) <=> ribose-5-phosphate  (cytoplasm)
   Genes: PGM1 [YKL127W] or PGM2 [YMR105C] or PRM15 [YMR278W]

3. phosphoribosylpyrophosphate synthetase
   ATP + ribose-5-phosphate => AMP + H+ + PRPP  (cytoplasm)
   Genes: (PRS1 [YKL181W] and PRS2 [YER099C]) or (PRS1 [YKL181W] and PRS3 [YHL011C]) or (PRS1 [YKL181W] and PRS4 [YBL068W]) or (PRS2 [YER099C] and PRS5 [YOL061W]) or (PRS4 [YBL068W] and PRS5 [YOL061W])

4. ribose-5-phosphate isomerase
   D-ribulose 5-phosphate <=> ribose-5-phosphate  (cytoplasm)
   Genes: RKI1 [YOR095C]

5. transketolase 1
   D-xylulose 5-phosphate + ribose-5-phosphate <=> glyceraldehyde 3-phosphate + sedoheptulose 7-phosphate  (cytoplasm)
   Genes: TKL2 [YBR117C] or TKL1 [YPR074C]

6. transaldolase
   glyceraldehyde 3-phosphate + sedoheptulose 7-phosphate <=> D-erythrose 4-phosphate + D-fructose 6-phosphate  (cytoplasm)
   Genes: NQM1 [YGR043C] or TAL1 [YLR354C]

7. transketolase 2
   D-erythrose 4-phosphate + D-xylulose 5-phosphate <=> D-fructose 6-phosphate + glyceraldehyde 3-phosphate  (cytoplasm)
   Genes: TKL2 [YBR117C] or TKL1 [YPR074C]

8. D-Gluconate:NADP+ 5-oxidoreductase
   H+ + NADPH + 5-dehydro-D-gluconate => NADP(+) + D-gluconate  (cytoplasm)

9. glucose 6-phosphate dehydrogenase
   D-glucose 6-phosphate + NADP(+) => 6-O-phosphono-D-glucono-1,5-lactone + H+ + NADPH  (cytoplasm)
   Genes: ZWF1 [YNL241C]

10. 6-phosphogluconolactonase
   6-O-phosphono-D-glucono-1,5-lactone + H2O => 6-phospho-D-gluconate + H+  (cytoplasm)
   Genes: SOL4 [YGR248W] or SOL3 [YHR163W]

11. phosphogluconate dehydrogenase
   6-phospho-D-gluconate + NADP(+) => CO2 + D-ribulose 5-phosphate + NADPH  (cytoplasm)
   Genes: GND2 [YGR256W] or GND1 [YHR183W]

12. ribulose 5-phosphate 3-epimerase
   D-ribulose 5-phosphate <=> D-xylulose 5-phosphate  (cytoplasm)
   Genes: RPE1 [YJL121C]

13. 6-phosphogluconate phosphatase
   6-phospho-D-gluconate + H2O => phosphate + D-gluconate  (cytoplasm)
   Note: metabolites observed in metabolomics data (PR #156) | model.S(610,3928) curated (PR #222)